Cardiolipin Biosynthesis CL(14:0/i-18:0/i-19:0/22:0) (SMP0204077)

Organism: Homo sapiens
Category: Metabolic

Description:
Cardiolipin (CL) is an important component of the inner mitochondrial membrane where it constitutes about 20% of the total lipid composition. It is essential for the optimal function of numerous enzymes that are involved in mitochondrial energy metabolism (Wikipedia). Cardiolipin biosynthesis occurs mainly in the mitochondria, but there also exists an alternative synthesis route for CDP-diacylglycerol that takes place in the endoplasmic reticulum. This second route may supplement this pathway. All membrane-localized enzymes are coloured dark green in the image. First, dihydroxyacetone phosphate (or glycerone phosphate) from glycolysis is used by the cytosolic enzyme glycerol-3-phosphate dehydrogenase [NAD(+)] to synthesize sn-glycerol 3-phosphate. Second, the mitochondrial outer membrane enzyme glycerol-3-phosphate acyltransferase esterifies an acyl-group to the sn-1 position of sn-glycerol 3-phosphate to form 1-acyl-sn-glycerol 3-phosphate (lysophosphatidic acid or LPA). Third, the enzyme 1-acyl-sn-glycerol-3-phosphate acyltransferase converts LPA into phosphatidic acid (PA or 1,2-diacyl-sn-glycerol 3-phosphate) by esterifying an acyl-group to the sn-2 position of the glycerol backbone. PA is then transferred to the inner mitochondrial membrane to continue cardiolipin synthesis. Fourth, magnesium-dependent phosphatidate cytidylyltransferase catalyzes the conversion of PA into CDP-diacylglycerol. Fifth, CDP-diacylglycerol--glycerol-3-phosphate 3-phosphatidyltransferase synthesizes phosphatidylglycerophosphate (PGP). Sixth, phosphatidylglycerophosphatase and protein-tyrosine phosphatase dephosphorylates PGP to form phosphatidylglycerol (PG). Last, cardiolipin synthase catalyzes the synthesis of cardiolipin by transferring a phosphatidyl group from a second CDP-diacylglycerol to PG. It requires a divalent metal cation cofactor.

References:
PMID 16678169, PMID 21173190, PMID 22409430, PMID 16460752, PMID 24549054, PMID 7772607, PMID 14702039, PMID 17974005